Cardiolipin Biosynthesis CL(14:0/i-14:0/i-19:0/a-21:0) (SMP0203266, PW204959)

Organism: Homo sapiens
Category: Metabolite Pathway / Metabolic

Summary:
Cardiolipin (CL) is an important component of the inner mitochondrial membrane where it constitutes about 20% of the total lipid composition. It is essential for the optimal function of numerous enzymes that are involved in mitochondrial energy metabolism (Wikipedia). Cardiolipin biosynthesis occurs mainly in the mitochondria, but there also exists an alternative synthesis route for CDP-diacylglycerol that takes place in the endoplasmic reticulum. This second route may supplement this pathway. All membrane-localized enzymes are coloured dark green in the image. First, dihydroxyacetone phosphate (or glycerone phosphate) from glycolysis is used by the cytosolic enzyme glycerol-3-phosphate dehydrogenase [NAD(+)] to synthesize sn-glycerol 3-phosphate. Second, the mitochondrial outer membrane enzyme glycerol-3-phosphate acyltransferase esterifies an acyl-group to the sn-1 position of sn-glycerol 3-phosphate to form 1-acyl-sn-glycerol 3-phosphate (lysophosphatidic acid or LPA). Third, the enzyme 1-acyl-sn-glycerol-3-phosphate acyltransferase converts LPA into phosphatidic acid (PA or 1,2-diacyl-sn-glycerol 3-phosphate) by esterifying an acyl-group to the sn-2 position of the glycerol backbone. PA is then transferred to the inner mitochondrial membrane to continue cardiolipin synthesis. Fourth, magnesium-dependent phosphatidate cytidylyltransferase catalyzes the conversion of PA into CDP-diacylglycerol. Fifth, CDP-diacylglycerol--glycerol-3-phosphate 3-phosphatidyltransferase synthesizes phosphatidylglycerophosphate (PGP). Sixth, phosphatidylglycerophosphatase and protein-tyrosine phosphatase dephosphorylates PGP to form phosphatidylglycerol (PG). Last, cardiolipin synthase catalyzes the synthesis of cardiolipin by transferring a phosphatidyl group from a second CDP-diacylglycerol to PG. It requires a divalent metal cation cofactor.

Proteins:
Glycerol-3-phosphate dehydrogenase [NAD(+)], cytoplasmic (GPD1, P21695); 1-Acyl-sn-glycerol-3-phosphate acyltransferase epsilon (AGPAT5, Q9NUQ2); Phosphatidate cytidylyltransferase 2 (CDS2, O95674); CDP-diacylglycerol--glycerol-3-phosphate 3-phosphatidyltransferase, mitochondrial (PGS1, Q32NB8); Phosphatidylglycerophosphatase and protein-tyrosine phosphatase 1 (PTPMT1, Q8WUK0); Cardiolipin synthase (CRLS1, Q9UJA2); Glycerol-3-phosphate acyltransferase

Genes in the diagram:
GPAM

Metabolites:
CDP-DG(i-19:0/a-21:0); Coenzyme A; Cytidine monophosphate; Cytidine triphosphate; Dihydroxyacetone phosphate; Glycerol 3-phosphate; Hydrogen Ion; Isotetradecanoyl-CoA; LysoPA(14:0/0:0); NAD; NADH; PG(16:0/16:0); Phosphate; Pyrophosphate; Tetradecanoyl-CoA ; Water

Reactions among these elements:
1. Dihydroxyacetone phosphate + NADH => Glycerol 3-phosphate + NAD; catalysed by Glycerol-3-phosphate dehydrogenase [NAD(+)], cytoplasmic (GPD1)
2. Tetradecanoyl-CoA  + Glycerol 3-phosphate => Coenzyme A + LysoPA(14:0/0:0); catalysed by Glycerol-3-phosphate acyltransferase (GPAM), glycerol-3-phosphate acyltransferase

References:
PMID 16678169, PMID 21173190, PMID 22409430, PMID 18238778, PMID 16460752, PMID 24549054, PMID 7772607, PMID 14702039, PMID 17974005